Lysine biosynthesis in an organism or community that the file does not name
Subsystem of NL_bin_38_pep (JianfengLiu1/Biohydrogen_GEMs_iMeta), a genome-scale metabolic model of an organism or community that the file does not name. It holds 4 reactions and 2 genes.
The model file names no subsystems; reactions are grouped by the subsystem or pathway that their identifiers have in BiGG, VMH, KEGG or MetaCyc, so a group may be only a fragment of its pathway.

- 2,3-Dihydrodipicolinate + H+ + NADH → NAD+ + 2,3,4,5-Tetrahydrodipicolinate in the cytosol. Dihydrodipicolinate reductase (NADH) reversible (EC 1.3.1.26), encoded by NL_bin_38_GM001099.
- Acetyl-CoA + H2O + 2,3,4,5-Tetrahydrodipicolinate ⇌ CoA + N-Acetyl-L-2-amino-6-oxopimelate in the cytosol. L-2,3,4,5-tetrahydrodipicolinate N2-acetyltransferase (EC 2.3.1.-, 2.3.1.89), no gene assigned.
- L-Glutamate + N-Acetyl-L-2-amino-6-oxopimelate ⇌ 2-Oxoglutarate + N6-Acetyl-LL-2,6-diaminoheptanedioate in the cytosol. E N-acetyl-L,L-diaminopimelate aminotransferase (EC 2.6.1.-), no gene assigned.
- H2O + N6-Acetyl-LL-2,6-diaminoheptanedioate ⇌ LL-2,6-Diaminoheptanedioate + Acetate in the cytosol. N-acetyl-L,L-diaminopimelate deacetylase (EC 3.5.1.47), encoded by NL_bin_38_GM000110.

Genes: NL_bin_38_GM000110, NL_bin_38_GM001099